Biosynthesis of secondary metabolites - Pseudomonas yamanorum (part 1 of 3)
KEGG pathway pym01110
Organism: Pseudomonas yamanorum (Prokaryotes > Bacteria > other Gammaproteobacteria > Pseudomonas)
The steps and any description are KEGG's general ones. This genome's genes are matched to them by orthology.
Class: Pathway map

[Valine/isoleucine biosynthesis, pyruvate => valine / 2-oxobutanoate => isoleucine (module M00019, complete in this genome)]
1. Pyruvate <=> (S)-2-Acetolactate. (S)-2-Acetolactate + CO2 <=> 2 Pyruvate (R00226, EC 2.2.1.6). Catalysed by acetolactate synthase I/II/III large subunit: AK972_4474, AK972_5114; acetolactate synthase I/III small subunit: AK972_5113.
2. (S)-2-Acetolactate <=> 3-Hydroxy-3-methyl-2-oxobutanoic acid (R05071, EC 1.1.1.86). Catalysed by ketol-acid reductoisomerase: AK972_5112.
3. 3-Hydroxy-3-methyl-2-oxobutanoic acid <=> (R)-2,3-Dihydroxy-3-methylbutanoate. (R)-2,3-Dihydroxy-3-methylbutanoate + NADP+ <=> 3-Hydroxy-3-methyl-2-oxobutanoic acid + NADPH + H+ (R04440, EC 1.1.1.86). Catalysed by ketol-acid reductoisomerase: AK972_5112.
Alternative to steps 2-3: (S)-2-Acetolactate => (R)-2,3-Dihydroxy-3-methylbutanoate. (R)-2,3-Dihydroxy-3-methylbutanoate + NADP+ <=> (S)-2-Acetolactate + NADPH + H+ (R04439, EC 1.1.1.86). Catalysed by ketol-acid reductoisomerase: AK972_5112.
4. (R)-2,3-Dihydroxy-3-methylbutanoate <=> 3-Methyl-2-oxobutanoic acid. (R)-2,3-Dihydroxy-3-methylbutanoate <=> 3-Methyl-2-oxobutanoic acid + H2O (R04441, EC 4.2.1.9). Catalysed by dihydroxy-acid dehydratase: AK972_0130.
5. 3-Methyl-2-oxobutanoic acid <=> L-Valine. L-Valine + 2-Oxoglutarate <=> 3-Methyl-2-oxobutanoic acid + L-Glutamate (R01214, EC 2.6.1.42). Catalysed by branched-chain amino acid aminotransferase: AK972_1818.
6. New starting compound: 2-Oxobutanoate <=> (S)-2-Aceto-2-hydroxybutanoate. Pyruvate + 2-Oxobutanoate <=> (S)-2-Aceto-2-hydroxybutanoate + CO2 (R08648, EC 2.2.1.6). Catalysed by acetolactate synthase I/II/III large subunit: AK972_4474, AK972_5114; acetolactate synthase I/III small subunit: AK972_5113.
7. (S)-2-Aceto-2-hydroxybutanoate <=> (R)-3-Hydroxy-3-methyl-2-oxopentanoate (R05069, EC 1.1.1.86). Catalysed by ketol-acid reductoisomerase: AK972_5112.
8. (R)-3-Hydroxy-3-methyl-2-oxopentanoate <=> (R)-2,3-Dihydroxy-3-methylpentanoate. (R)-2,3-Dihydroxy-3-methylpentanoate + NADP+ <=> (R)-3-Hydroxy-3-methyl-2-oxopentanoate + NADPH + H+ (R05068, EC 1.1.1.86). Catalysed by ketol-acid reductoisomerase: AK972_5112.
9. (R)-2,3-Dihydroxy-3-methylpentanoate <=> (S)-3-Methyl-2-oxopentanoic acid. (R)-2,3-Dihydroxy-3-methylpentanoate <=> (S)-3-Methyl-2-oxopentanoic acid + H2O (R05070, EC 4.2.1.9). Catalysed by dihydroxy-acid dehydratase: AK972_0130.
10. (S)-3-Methyl-2-oxopentanoic acid <=> L-Isoleucine. L-Isoleucine + 2-Oxoglutarate <=> (S)-3-Methyl-2-oxopentanoic acid + L-Glutamate (R02199, EC 2.6.1.42). Catalysed by branched-chain amino acid aminotransferase: AK972_1818.

[Histidine biosynthesis, PRPP => histidine (module M00026, complete in this genome)]
1. 5-Phospho-alpha-D-ribose 1-diphosphate <=> 1-(5-Phospho-D-ribosyl)-ATP. 1-(5-Phospho-D-ribosyl)-ATP + Diphosphate <=> ATP + 5-Phospho-alpha-D-ribose 1-diphosphate (R01071, EC 2.4.2.17). Catalysed by ATP phosphoribosyltransferase: AK972_0742; ATP phosphoribosyltransferase regulatory subunit: AK972_5396.
2. 1-(5-Phospho-D-ribosyl)-ATP <=> Phosphoribosyl-AMP. 1-(5-Phospho-D-ribosyl)-ATP + H2O <=> Phosphoribosyl-AMP + Diphosphate (R04035, EC 3.6.1.31). Catalysed by phosphoribosyl-ATP pyrophosphohydrolase: AK972_5532.
3. Phosphoribosyl-AMP <=> 5-(5-Phospho-D-ribosylaminoformimino)-1-(5-phosphoribosyl)-imidazole-4-carboxamide. Phosphoribosyl-AMP + H2O <=> 5-(5-Phospho-D-ribosylaminoformimino)-1-(5-phosphoribosyl)-imidazole-4-carboxamide (R04037, EC 3.5.4.19). Catalysed by phosphoribosyl-AMP cyclohydrolase: AK972_5531, AK972_5981.
4. 5-(5-Phospho-D-ribosylaminoformimino)-1-(5-phosphoribosyl)-imidazole-4-carboxamide <=> N-(5'-Phospho-D-1'-ribulosylformimino)-5-amino-1-(5''-phospho-D-ribosyl)-4-imidazolecarboxamide (R04640, EC 5.3.1.16). Catalysed by phosphoribosylformimino-5-aminoimidazole carboxamide ribotide isomerase: AK972_5590.
5. N-(5'-Phospho-D-1'-ribulosylformimino)-5-amino-1-(5''-phospho-D-ribosyl)-4-imidazolecarboxamide <=> D-erythro-1-(Imidazol-4-yl)glycerol 3-phosphate. N-(5'-Phospho-D-1'-ribulosylformimino)-5-amino-1-(5''-phospho-D-ribosyl)-4-imidazolecarboxamide + L-Glutamine <=> D-erythro-1-(Imidazol-4-yl)glycerol 3-phosphate + 1-(5'-Phosphoribosyl)-5-amino-4-imidazolecarboxamide + L-Glutamate (R04558, EC 4.3.2.10). Catalysed by imidazole glycerol-phosphate synthase subunit HisF: AK972_5589; imidazole glycerol-phosphate synthase subunit HisH: AK972_5592.
6. D-erythro-1-(Imidazol-4-yl)glycerol 3-phosphate <=> 3-(Imidazol-4-yl)-2-oxopropyl phosphate. D-erythro-1-(Imidazol-4-yl)glycerol 3-phosphate <=> 3-(Imidazol-4-yl)-2-oxopropyl phosphate + H2O (R03457, EC 4.2.1.19). Catalysed by imidazoleglycerol-phosphate dehydratase: AK972_5593.
7. 3-(Imidazol-4-yl)-2-oxopropyl phosphate <=> L-Histidinol phosphate. L-Histidinol phosphate + 2-Oxoglutarate <=> 3-(Imidazol-4-yl)-2-oxopropyl phosphate + L-Glutamate (R03243, EC 2.6.1.9). Catalysed by histidinol-phosphate aminotransferase: AK972_0744, AK972_4168.
8. L-Histidinol phosphate <=> L-Histidinol. L-Histidinol phosphate + H2O <=> L-Histidinol + Orthophosphate (R03013, EC 3.1.3.15). Catalysed by histidinol-phosphatase: AK972_0110, AK972_1670.
9. L-Histidinol <=> L-Histidinal. L-Histidinol + NAD+ <=> L-Histidinal + NADH + H+ (R03012, EC 1.1.1.23). Catalysed by histidinol dehydrogenase: AK972_0743.
10. L-Histidinal <=> L-Histidine. L-Histidinal + H2O + NAD+ <=> L-Histidine + NADH + H+ (R01163, EC 1.1.1.23). Catalysed by histidinol dehydrogenase: AK972_0743.

[Heme biosynthesis, plants and bacteria, glutamate => heme (module M00121, complete in this genome)]
1. L-Glutamate <=> L-Glutamyl-tRNA(Glu). tRNA(Glu) + L-Glutamate + ATP <=> L-Glutamyl-tRNA(Glu) + Diphosphate + AMP (R05578, EC 6.1.1.17). Catalysed by glutamyl-tRNA synthetase: AK972_3885.
2. L-Glutamyl-tRNA(Glu) <=> (S)-4-Amino-5-oxopentanoate. L-Glutamyl-tRNA(Glu) + NADPH + H+ <=> (S)-4-Amino-5-oxopentanoate + tRNA(Glu) + NADP+ (R04109, EC 1.2.1.70). Catalysed by glutamyl-tRNA reductase: AK972_5033.
3. (S)-4-Amino-5-oxopentanoate <=> 5-Aminolevulinate. 5-Aminolevulinate <=> (S)-4-Amino-5-oxopentanoate (R02272, EC 5.4.3.8). Catalysed by glutamate-1-semialdehyde 2,1-aminomutase: AK972_0527, AK972_2862.
4. 5-Aminolevulinate <=> Porphobilinogen. 2 5-Aminolevulinate <=> Porphobilinogen + 2 H2O (R00036, EC 4.2.1.24). Catalysed by porphobilinogen synthase: AK972_0016, AK972_3532.
5. Porphobilinogen <=> Hydroxymethylbilane. 4 Porphobilinogen + H2O <=> Hydroxymethylbilane + 4 Ammonia (R00084, EC 2.5.1.61). Catalysed by hydroxymethylbilane synthase: AK972_6143.
6. Hydroxymethylbilane <=> Uroporphyrinogen III. Hydroxymethylbilane <=> Uroporphyrinogen III + H2O (R03165, EC 4.2.1.75). Catalysed by uroporphyrinogen-III synthase: AK972_6144.
7. Uroporphyrinogen III <=> Coproporphyrinogen III. Uroporphyrinogen III <=> Coproporphyrinogen III + 4 CO2 (R03197, EC 4.1.1.37). Catalysed by uroporphyrinogen decarboxylase: AK972_5499.
8. Coproporphyrinogen III <=> Protoporphyrinogen IX. Coproporphyrinogen III + Oxygen <=> Protoporphyrinogen IX + 2 CO2 + 2 H2O (R03220, EC 1.3.3.3). Catalysed by coproporphyrinogen III oxidase: AK972_5908. Alternatively: Coproporphyrinogen III + 2 S-Adenosyl-L-methionine <=> Protoporphyrinogen IX + 2 CO2 + 2 L-Methionine + 2 5'-Deoxyadenosine (R06895, EC 1.3.98.3). Catalysed by oxygen-independent coproporphyrinogen III oxidase: AK972_4272.
9. Protoporphyrinogen IX => Protoporphyrin. Protoporphyrinogen IX + 3 Acceptor <=> Protoporphyrin + 3 Reduced acceptor (R12605, EC 1.3.99.-). Catalysed by protoporphyrinogen IX oxidase: AK972_0385.
10. Protoporphyrin <=> Heme. Protoporphyrin + Fe2+ <=> Heme + 2 H+ (R00310, EC 4.98.1.1). Catalysed by protoporphyrin/coproporphyrin ferrochelatase: AK972_5012.

[Riboflavin biosynthesis, plants and bacteria, GTP => riboflavin/FMN/FAD (module M00125, complete in this genome)]
1. GTP <=> 2,5-Diamino-6-(5-phospho-D-ribosylamino)pyrimidin-4(3H)-one. GTP + 4 H2O <=> Formate + 2,5-Diamino-6-(5-phospho-D-ribosylamino)pyrimidin-4(3H)-one + 2 Orthophosphate (R00425, EC 3.5.4.25). Catalysed by GTP cyclohydrolase II: AK972_0465, AK972_5315; 3,4-dihydroxy 2-butanone 4-phosphate synthase / GTP cyclohydrolase II: AK972_0461.
2. 2,5-Diamino-6-(5-phospho-D-ribosylamino)pyrimidin-4(3H)-one <=> 5-Amino-6-(5'-phosphoribosylamino)uracil. 2,5-Diamino-6-(5-phospho-D-ribosylamino)pyrimidin-4(3H)-one + H2O <=> 5-Amino-6-(5'-phosphoribosylamino)uracil + Ammonia (R03459, EC 3.5.4.26). Catalysed by diaminohydroxyphosphoribosylaminopyrimidine deaminase / 5-amino-6-(5-phosphoribosylamino)uracil reductase: AK972_0459, AK972_5313.
3. 5-Amino-6-(5'-phosphoribosylamino)uracil <=> 5-Amino-6-(5'-phospho-D-ribitylamino)uracil. 5-Amino-6-(5'-phospho-D-ribitylamino)uracil + NADP+ <=> 5-Amino-6-(5'-phosphoribosylamino)uracil + NADPH + H+ (R03458, EC 1.1.1.193). Catalysed by diaminohydroxyphosphoribosylaminopyrimidine deaminase / 5-amino-6-(5-phosphoribosylamino)uracil reductase: AK972_0459, AK972_5313.
4. 5-Amino-6-(5'-phospho-D-ribitylamino)uracil <=> 5-Amino-6-(1-D-ribitylamino)uracil. 5-Amino-6-(5'-phospho-D-ribitylamino)uracil + H2O <=> 5-Amino-6-(1-D-ribitylamino)uracil + Orthophosphate (R07280, EC 3.1.3.104). Catalysed by FMN hydrolase / 5-amino-6-(5-phospho-D-ribitylamino)uracil phosphatase: AK972_6128.
5. New starting compound: D-Ribulose 5-phosphate <=> L-3,4-Dihydroxybutan-2-one 4-phosphate. D-Ribulose 5-phosphate <=> L-3,4-Dihydroxybutan-2-one 4-phosphate + Formate (R07281, EC 4.1.99.12). Catalysed by 3,4-dihydroxy 2-butanone 4-phosphate synthase / GTP cyclohydrolase II: AK972_0461.
6. 5-Amino-6-(1-D-ribitylamino)uracil + L-3,4-Dihydroxybutan-2-one 4-phosphate <=> 6,7-Dimethyl-8-(D-ribityl)lumazine. 5-Amino-6-(1-D-ribitylamino)uracil + L-3,4-Dihydroxybutan-2-one 4-phosphate <=> 6,7-Dimethyl-8-(D-ribityl)lumazine + 2 H2O + Orthophosphate (R04457, EC 2.5.1.78). Catalysed by 6,7-dimethyl-8-ribityllumazine synthase: AK972_0462, AK972_1301.
7. 6,7-Dimethyl-8-(D-ribityl)lumazine <=> Riboflavin. 2 6,7-Dimethyl-8-(D-ribityl)lumazine <=> Riboflavin + 5-Amino-6-(1-D-ribitylamino)uracil (R00066, EC 2.5.1.9). Catalysed by riboflavin synthase: AK972_0460.
8. Riboflavin <=> FMN. ATP + Riboflavin <=> ADP + FMN (R00549, EC 2.7.1.26). Catalysed by riboflavin kinase / FMN adenylyltransferase: AK972_0617.
9. FMN <=> FAD. ATP + FMN <=> Diphosphate + FAD (R00161, EC 2.7.7.2). Catalysed by riboflavin kinase / FMN adenylyltransferase: AK972_0617.

[Ubiquinone biosynthesis, prokaryotes, chorismate (+ polyprenyl-PP) => ubiquinol (module M00117, complete in this genome)]
1. Chorismate <=> 4-Hydroxybenzoate. 4-Hydroxybenzoate + Pyruvate <=> Chorismate (R01302, EC 4.1.3.40). Catalysed by chorismate lyase: AK972_6042.
2. 4-Hydroxybenzoate + all-trans-Polyprenyl diphosphate <=> 4-Hydroxy-3-polyprenylbenzoate. all-trans-Polyprenyl diphosphate + 4-Hydroxybenzoate <=> 4-Hydroxy-3-polyprenylbenzoate + Diphosphate (R05000, EC 2.5.1.39). Catalysed by 4-hydroxybenzoate polyprenyltransferase: AK972_6041.
3. 4-Hydroxy-3-polyprenylbenzoate <=> 2-Polyprenylphenol. 2-Polyprenylphenol + CO2 <=> 4-Hydroxy-3-polyprenylbenzoate (R04985, EC 4.1.1.98). Catalysed by 4-hydroxy-3-polyprenylbenzoate decarboxylase: AK972_0030; flavin prenyltransferase: AK972_0489.
4. 2-Polyprenylphenol <=> 2-Polyprenyl-6-hydroxyphenol. 2-Polyprenylphenol + NADPH + H+ + Oxygen <=> 2-Polyprenyl-6-hydroxyphenol + NADP+ + H2O (R08768, EC 1.14.13.240). Catalysed by 2-polyprenylphenol 6-hydroxylase: AK972_0051.
5. 2-Polyprenyl-6-hydroxyphenol <=> 2-Polyprenyl-6-methoxyphenol. 2-Polyprenyl-6-hydroxyphenol + S-Adenosyl-L-methionine <=> 2-Polyprenyl-6-methoxyphenol + S-Adenosyl-L-homocysteine (R08769, EC 2.1.1.222). Catalysed by 2-polyprenyl-6-hydroxyphenyl methylase / 3-demethylubiquinone-9 3-methyltransferase: AK972_4174.
6. 2-Polyprenyl-6-methoxyphenol <=> 2-Methoxy-6-all-trans-polyprenyl-1,4-benzoquinol. 2-Polyprenyl-6-methoxyphenol + Oxygen <=> 2-Methoxy-6-all-trans-polyprenyl-1,4-benzoquinol + H2O (R12658, EC 1.14.13.-). Catalysed by 2-octaprenyl-6-methoxyphenol hydroxylase: AK972_0049.
7. 2-Methoxy-6-all-trans-polyprenyl-1,4-benzoquinol <=> 5-Methoxy-2-methyl-3-(all-trans-polyprenyl)benzene-1,4-diol. S-Adenosyl-L-methionine + 2-Methoxy-6-all-trans-polyprenyl-1,4-benzoquinol <=> S-Adenosyl-L-homocysteine + 5-Methoxy-2-methyl-3-(all-trans-polyprenyl)benzene-1,4-diol (R09737, EC 2.1.1.201). Catalysed by demethylmenaquinone methyltransferase / 2-methoxy-6-polyprenyl-1,4-benzoquinol methylase: AK972_5528.
8. 5-Methoxy-2-methyl-3-(all-trans-polyprenyl)benzene-1,4-diol <=> 3-Demethylubiquinol. 5-Methoxy-2-methyl-3-(all-trans-polyprenyl)benzene-1,4-diol + Reduced acceptor + Oxygen <=> 3-Demethylubiquinol + Acceptor + H2O (R12067, EC 1.14.99.60). Catalysed by 3-demethoxyubiquinol 3-hydroxylase: AK972_0380.
9. 3-Demethylubiquinol <=> Ubiquinol. S-Adenosyl-L-methionine + 3-Demethylubiquinol <=> S-Adenosyl-L-homocysteine + Ubiquinol (R12657, EC 2.1.1.64). Catalysed by 2-polyprenyl-6-hydroxyphenyl methylase / 3-demethylubiquinone-9 3-methyltransferase: AK972_4174.

[Siroheme biosynthesis, glutamyl-tRNA => siroheme (module M00846, complete in this genome)]
1. L-Glutamyl-tRNA(Glu) <=> (S)-4-Amino-5-oxopentanoate. Reaction R04109 (AK972_5033), as in step 2 of module M00121.
2. (S)-4-Amino-5-oxopentanoate <=> 5-Aminolevulinate. Reaction R02272 (AK972_0527, AK972_2862), as in step 3 of module M00121.
3. 5-Aminolevulinate <=> Porphobilinogen. Reaction R00036 (AK972_0016, AK972_3532), as in step 4 of module M00121.
4. Porphobilinogen <=> Hydroxymethylbilane. Reaction R00084 (AK972_6143), as in step 5 of module M00121.
5. Hydroxymethylbilane <=> Uroporphyrinogen III. Reaction R03165 (AK972_6144), as in step 6 of module M00121.
6. Uroporphyrinogen III <=> Precorrin 2. 2 S-Adenosyl-L-methionine + Uroporphyrinogen III <=> 2 S-Adenosyl-L-homocysteine + Precorrin 2 (R03194, EC 2.1.1.107). Catalysed by uroporphyrin-III C-methyltransferase / precorrin-2 dehydrogenase / sirohydrochlorin ferrochelatase: AK972_3632; uroporphyrin-III C-methyltransferase: AK972_4319; uroporphyrin-III C-methyltransferase: AK972_6145.
7. Precorrin 2 <=> Sirohydrochlorin. Precorrin 2 + NAD+ <=> Sirohydrochlorin + NADH + H+ (R03947, EC 1.3.1.76). Catalysed by uroporphyrin-III C-methyltransferase / precorrin-2 dehydrogenase / sirohydrochlorin ferrochelatase: AK972_3632.
8. Sirohydrochlorin <=> Siroheme. Siroheme + 2 H+ <=> Fe2+ + Sirohydrochlorin (R02864, EC 4.99.1.4). Catalysed by uroporphyrin-III C-methyltransferase / precorrin-2 dehydrogenase / sirohydrochlorin ferrochelatase: AK972_3632.

[Shikimate pathway, phosphoenolpyruvate + erythrose-4P => chorismate (module M00022, complete in this genome)]
1. Phosphoenolpyruvate + D-Erythrose 4-phosphate <=> 2-Dehydro-3-deoxy-D-arabino-heptonate 7-phosphate. Phosphoenolpyruvate + D-Erythrose 4-phosphate + H2O <=> 2-Dehydro-3-deoxy-D-arabino-heptonate 7-phosphate + Orthophosphate (R01826, EC 2.5.1.54). Catalysed by 3-deoxy-7-phosphoheptulonate synthase: AK972_2101, AK972_2555, AK972_4102, AK972_4120.
2. 2-Dehydro-3-deoxy-D-arabino-heptonate 7-phosphate <=> 3-Dehydroquinate. 2-Dehydro-3-deoxy-D-arabino-heptonate 7-phosphate <=> 3-Dehydroquinate + Orthophosphate (R03083, EC 4.2.3.4). Catalysed by 3-dehydroquinate synthase: AK972_5504.
3. 3-Dehydroquinate <=> 3-Dehydroshikimate. 3-Dehydroquinate <=> 3-Dehydroshikimate + H2O (R03084, EC 4.2.1.10). Catalysed by 3-dehydroquinate dehydratase II: AK972_0563, AK972_5291.
4. 3-Dehydroshikimate <=> Shikimate. Shikimate + NADP+ <=> 3-Dehydroshikimate + NADPH + H+ (R02413, EC 1.1.1.25). Catalysed by shikimate dehydrogenase: AK972_3546, AK972_5907.
5. Shikimate <=> Shikimate 3-phosphate. ATP + Shikimate <=> ADP + Shikimate 3-phosphate (R02412, EC 2.7.1.71). Catalysed by shikimate kinase: AK972_5505.
6. Shikimate 3-phosphate <=> 5-O-(1-Carboxyvinyl)-3-phosphoshikimate. Phosphoenolpyruvate + Shikimate 3-phosphate <=> Orthophosphate + 5-O-(1-Carboxyvinyl)-3-phosphoshikimate (R03460, EC 2.5.1.19). Catalysed by 3-phosphoshikimate 1-carboxyvinyltransferase: AK972_2631; cyclohexadieny/prephenate dehydrogenase / 3-phosphoshikimate 1-carboxyvinyltransferase: AK972_4167.
7. 5-O-(1-Carboxyvinyl)-3-phosphoshikimate <=> Chorismate. 5-O-(1-Carboxyvinyl)-3-phosphoshikimate <=> Chorismate + Orthophosphate (R01714, EC 4.2.3.5). Catalysed by chorismate synthase: AK972_4027.

[Tryptophan biosynthesis, chorismate => tryptophan (module M00023, complete in this genome)]
1. Chorismate <=> Anthranilate. Chorismate + Ammonia <=> Anthranilate + Pyruvate + H2O (R00985, EC 4.1.3.27). Catalysed by anthranilate synthase component I: AK972_0372, AK972_4596; anthranilate synthase component II: AK972_0374, AK972_4595. Alternatively: Chorismate + L-Glutamine <=> Anthranilate + Pyruvate + L-Glutamate (R00986, EC 4.1.3.27). Catalysed by anthranilate synthase component I: AK972_0372, AK972_4596; anthranilate synthase component II: AK972_0374, AK972_4595.
2. Anthranilate <=> N-(5-Phospho-D-ribosyl)anthranilate. N-(5-Phospho-D-ribosyl)anthranilate + Diphosphate <=> Anthranilate + 5-Phospho-alpha-D-ribose 1-diphosphate (R01073, EC 2.4.2.18). Catalysed by anthranilate phosphoribosyltransferase: AK972_0375.
3. N-(5-Phospho-D-ribosyl)anthranilate <=> 1-(2-Carboxyphenylamino)-1-deoxy-D-ribulose 5-phosphate (R03509, EC 5.3.1.24). Catalysed by phosphoribosylanthranilate isomerase: AK972_3866.
4. 1-(2-Carboxyphenylamino)-1-deoxy-D-ribulose 5-phosphate <=> Indoleglycerol phosphate. 1-(2-Carboxyphenylamino)-1-deoxy-D-ribulose 5-phosphate <=> Indoleglycerol phosphate + CO2 + H2O (R03508, EC 4.1.1.48). Catalysed by indole-3-glycerol phosphate synthase: AK972_0376.
5. Indoleglycerol phosphate <=> L-Tryptophan. L-Serine + Indoleglycerol phosphate <=> L-Tryptophan + D-Glyceraldehyde 3-phosphate + H2O (R02722, EC 4.2.1.20). Catalysed by tryptophan synthase alpha chain: AK972_5896; tryptophan synthase beta chain: AK972_5895.

[Threonine biosynthesis, aspartate => homoserine => threonine (module M00018, complete in this genome)]
1. L-Aspartate <=> 4-Phospho-L-aspartate. ATP + L-Aspartate <=> ADP + 4-Phospho-L-aspartate (R00480, EC 2.7.2.4). Catalysed by aspartate kinase: AK972_1304.
2. 4-Phospho-L-aspartate <=> L-Aspartate 4-semialdehyde. L-Aspartate 4-semialdehyde + Orthophosphate + NADP+ <=> 4-Phospho-L-aspartate + NADPH + H+ (R02291, EC 1.2.1.11). Catalysed by aspartate-semialdehyde dehydrogenase: AK972_3870.
3. L-Aspartate 4-semialdehyde <=> L-Homoserine. L-Homoserine + NAD+ <=> L-Aspartate 4-semialdehyde + NADH + H+ (R01773, EC 1.1.1.3). Catalysed by homoserine dehydrogenase: AK972_4795. Alternatively: L-Homoserine + NADP+ <=> L-Aspartate 4-semialdehyde + NADPH + H+ (R01775, EC 1.1.1.3). Catalysed by homoserine dehydrogenase: AK972_4795.
4. L-Homoserine <=> O-Phospho-L-homoserine. ATP + L-Homoserine <=> ADP + O-Phospho-L-homoserine (R01771, EC 2.7.1.39). Catalysed by phosphoserine / homoserine phosphotransferase: AK972_4349; homoserine kinase type II: AK972_5854.
5. O-Phospho-L-homoserine <=> L-Threonine. O-Phospho-L-homoserine + H2O <=> L-Threonine + Orthophosphate (R01466, EC 4.2.3.1). Catalysed by threonine synthase: AK972_4794.

[Leucine biosynthesis, 2-oxoisovalerate => 2-oxoisocaproate (module M00432, complete in this genome)]
1. 3-Methyl-2-oxobutanoic acid + Acetyl-CoA <=> alpha-Isopropylmalate. alpha-Isopropylmalate + CoA <=> Acetyl-CoA + 3-Methyl-2-oxobutanoic acid + H2O (R01213, EC 2.3.3.13). Catalysed by 2-isopropylmalate synthase: AK972_4842.
2. alpha-Isopropylmalate <=> (2R,3S)-3-Isopropylmalate. alpha-Isopropylmalate <=> 2-Isopropylmaleate + H2O (R03968, EC 4.2.1.33). Catalysed by 3-isopropylmalate/(R)-2-methylmalate dehydratase large subunit: AK972_1717, AK972_3874; 3-isopropylmalate/(R)-2-methylmalate dehydratase small subunit: AK972_1718, AK972_3873. Then: (2R,3S)-3-Isopropylmalate <=> 2-Isopropylmaleate + H2O (R04001, EC 4.2.1.33). Catalysed by 3-isopropylmalate/(R)-2-methylmalate dehydratase large subunit: AK972_1717, AK972_3874; 3-isopropylmalate/(R)-2-methylmalate dehydratase small subunit: AK972_1718, AK972_3873.
3. (2R,3S)-3-Isopropylmalate => 4-Methyl-2-oxopentanoate. (2R,3S)-3-Isopropylmalate + NAD+ <=> (2S)-2-Isopropyl-3-oxosuccinate + NADH + H+ (R04426, EC 1.1.1.85). Catalysed by 3-isopropylmalate dehydrogenase: AK972_3871. Then: 4-Methyl-2-oxopentanoate + CO2 <=> (2S)-2-Isopropyl-3-oxosuccinate (R01652). Non-enzymatic.

[dTDP-L-Rha biosynthesis, Glc-1P => dTDP-L-Rha (module M00793, complete in this genome)]
1. D-Glucose 1-phosphate <=> dTDP-glucose. dTTP + D-Glucose 1-phosphate <=> Diphosphate + dTDP-glucose (R02328, EC 2.7.7.24). Catalysed by glucose-1-phosphate thymidylyltransferase: AK972_5659.
2. dTDP-glucose <=> dTDP-4-oxo-6-deoxy-D-glucose. dTDP-glucose <=> dTDP-4-oxo-6-deoxy-D-glucose + H2O (R06513, EC 4.2.1.46). Catalysed by dTDP-glucose 4,6-dehydratase: AK972_5658.
3. dTDP-4-oxo-6-deoxy-D-glucose <=> dTDP-4-dehydro-beta-L-rhamnose (R06514, EC 5.1.3.13). Catalysed by dTDP-4-dehydrorhamnose 3,5-epimerase: AK972_5660.
4. dTDP-4-dehydro-beta-L-rhamnose <=> dTDP-L-rhamnose. dTDP-L-rhamnose + NADP+ <=> dTDP-4-dehydro-beta-L-rhamnose + NADPH + H+ (R02777, EC 1.1.1.133). Catalysed by dTDP-4-dehydrorhamnose reductase: AK972_0445, AK972_5661.

[Phenylalanine biosynthesis, chorismate => phenylpyruvate => phenylalanine (module M00024, complete in this genome)]
1. Chorismate <=> Prephenate (R01715, EC 5.4.99.5). Catalysed by chorismate mutase: AK972_5574; chorismate mutase / prephenate dehydratase: AK972_4169.
2. Prephenate <=> Phenylpyruvate. Prephenate <=> Phenylpyruvate + H2O + CO2 (R01373, EC 4.2.1.51, 4.2.1.91). Catalysed by cyclohexadienyl dehydratase: AK972_4461; chorismate mutase / prephenate dehydratase: AK972_4169.
3. Phenylpyruvate <=> L-Phenylalanine. L-Phenylalanine + 2-Oxoglutarate <=> Phenylpyruvate + L-Glutamate (R00694, EC 2.6.1.1, 2.6.1.57, 2.6.1.9). Catalysed by aspartate aminotransferase: AK972_3217, AK972_3728, AK972_3973; aspartate aminotransferase: AK972_1457; histidinol-phosphate aminotransferase: AK972_0744, AK972_4168; aromatic-amino-acid transaminase: AK972_3891.

[Tyrosine biosynthesis, chorismate => arogenate => tyrosine (module M00040, complete in this genome)]
1. Chorismate <=> Prephenate. Reaction R01715 (AK972_5574, AK972_4169), as in step 1 of module M00024.
2. Prephenate <=> L-Arogenate. Oxaloacetate + L-Arogenate <=> L-Aspartate + Prephenate (R01731, EC 2.6.1.57). Catalysed by aromatic-amino-acid transaminase: AK972_3891.
3. L-Arogenate <=> L-Tyrosine. L-Arogenate + NAD+ <=> L-Tyrosine + CO2 + NADH + H+ (R00732, EC 1.3.1.43). Catalysed by cyclohexadieny/prephenate dehydrogenase / 3-phosphoshikimate 1-carboxyvinyltransferase: AK972_4167.

[Cysteine biosynthesis, serine => cysteine (module M00021, complete in this genome)]
1. L-Serine <=> O-Acetyl-L-serine. L-Serine + Acetyl-CoA <=> O-Acetyl-L-serine + CoA (R00586, EC 2.3.1.30). Catalysed by serine O-acetyltransferase: AK972_4334, AK972_4862, AK972_5703.
2. O-Acetyl-L-serine + Hydrogen sulfide <=> L-Cysteine. O-Acetyl-L-serine + Hydrogen sulfide <=> L-Cysteine + Acetate (R00897, EC 2.5.1.47). Catalysed by cysteine synthase: AK972_4333, AK972_4430, AK972_4649.

[C5 isoprenoid biosynthesis, non-mevalonate pathway (module M00096, partly present)]
1. D-Glyceraldehyde 3-phosphate + Pyruvate <=> 1-Deoxy-D-xylulose 5-phosphate. Pyruvate + D-Glyceraldehyde 3-phosphate <=> 1-Deoxy-D-xylulose 5-phosphate + CO2 (R05636, EC 2.2.1.7). Catalysed by 1-deoxy-D-xylulose-5-phosphate synthase: AK972_0469.
2. 1-Deoxy-D-xylulose 5-phosphate <=> 2-C-Methyl-D-erythritol 4-phosphate. 2-C-Methyl-D-erythritol 4-phosphate + NADP+ <=> 1-Deoxy-D-xylulose 5-phosphate + NADPH + H+ (R05688, EC 1.1.1.267). Catalysed by 1-deoxy-D-xylulose-5-phosphate reductoisomerase: AK972_4716.
3. 2-C-Methyl-D-erythritol 4-phosphate <=> 4-(Cytidine 5'-diphospho)-2-C-methyl-D-erythritol. 2-C-Methyl-D-erythritol 4-phosphate + CTP <=> 4-(Cytidine 5'-diphospho)-2-C-methyl-D-erythritol + Diphosphate (R05633, EC 2.7.7.60). Catalysed by 2-C-methyl-D-erythritol 4-phosphate cytidylyltransferase: AK972_4699.
4. 4-(Cytidine 5'-diphospho)-2-C-methyl-D-erythritol <=> 2-Phospho-4-(cytidine 5'-diphospho)-2-C-methyl-D-erythritol. 4-(Cytidine 5'-diphospho)-2-C-methyl-D-erythritol + ATP <=> 2-Phospho-4-(cytidine 5'-diphospho)-2-C-methyl-D-erythritol + ADP (R05634, EC 2.7.1.148). Catalysed by 4-diphosphocytidyl-2-C-methyl-D-erythritol kinase: AK972_5036.
5. 2-Phospho-4-(cytidine 5'-diphospho)-2-C-methyl-D-erythritol <=> 2-C-Methyl-D-erythritol 2,4-cyclodiphosphate. 2-Phospho-4-(cytidine 5'-diphospho)-2-C-methyl-D-erythritol <=> 2-C-Methyl-D-erythritol 2,4-cyclodiphosphate + CMP (R05637, EC 4.6.1.12). Catalysed by 2-C-methyl-D-erythritol 2,4-cyclodiphosphate synthase: AK972_4694.
6. 2-C-Methyl-D-erythritol 2,4-cyclodiphosphate <=> 1-Hydroxy-2-methyl-2-butenyl 4-diphosphate. 2-C-Methyl-D-erythritol 2,4-cyclodiphosphate + 2 Reduced ferredoxin <=> 1-Hydroxy-2-methyl-2-butenyl 4-diphosphate + H2O + 2 Oxidized ferredoxin (R08689, EC 1.17.7.1). Catalysed by (E)-4-hydroxy-3-methylbut-2-enyl-diphosphate synthase: AK972_4849. Alternatively: 1-Hydroxy-2-methyl-2-butenyl 4-diphosphate + H2O + Oxidized flavodoxin <=> 2-C-Methyl-D-erythritol 2,4-cyclodiphosphate + Reduced flavodoxin (R10859, EC 1.17.7.3). Catalysed by (E)-4-hydroxy-3-methylbut-2-enyl-diphosphate synthase: AK972_4849.
7. 1-Hydroxy-2-methyl-2-butenyl 4-diphosphate <=> Isopentenyl diphosphate. 1-Hydroxy-2-methyl-2-butenyl 4-diphosphate + 2 Reduced ferredoxin + 2 H+ <=> Isopentenyl diphosphate + 2 Oxidized ferredoxin + H2O (R05884, EC 1.17.7.4). Catalysed by 4-hydroxy-3-methylbut-2-en-1-yl diphosphate reductase: AK972_0621.
8. Isopentenyl diphosphate <=> Dimethylallyl diphosphate. Reaction R01123. No gene is listed for this step.

[Lysine biosynthesis, DAP aminotransferase pathway, aspartate => lysine (module M00527, partly present)]
1. L-Aspartate <=> 4-Phospho-L-aspartate. Reaction R00480 (AK972_1304), as in step 1 of module M00018.
2. 4-Phospho-L-aspartate <=> L-Aspartate 4-semialdehyde. Reaction R02291 (AK972_3870), as in step 2 of module M00018.
3. L-Aspartate 4-semialdehyde <=> (2S,4S)-4-Hydroxy-2,3,4,5-tetrahydrodipicolinate. L-Aspartate 4-semialdehyde + Pyruvate <=> (2S,4S)-4-Hydroxy-2,3,4,5-tetrahydrodipicolinate + H2O (R10147, EC 4.3.3.7). Catalysed by 4-hydroxy-tetrahydrodipicolinate synthase: AK972_2582, AK972_4512, AK972_4568.
4. (2S,4S)-4-Hydroxy-2,3,4,5-tetrahydrodipicolinate <=> 2,3,4,5-Tetrahydrodipicolinate. 2,3,4,5-Tetrahydrodipicolinate + NAD+ + H2O <=> (2S,4S)-4-Hydroxy-2,3,4,5-tetrahydrodipicolinate + NADH + H+ (R04198, EC 1.17.1.8). Catalysed by 4-hydroxy-tetrahydrodipicolinate reductase: AK972_5161. Alternatively: 2,3,4,5-Tetrahydrodipicolinate + NADP+ + H2O <=> (2S,4S)-4-Hydroxy-2,3,4,5-tetrahydrodipicolinate + NADPH + H+ (R04199, EC 1.17.1.8). Catalysed by 4-hydroxy-tetrahydrodipicolinate reductase: AK972_5161.
5. 2,3,4,5-Tetrahydrodipicolinate <=> LL-2,6-Diaminoheptanedioate. Reaction R07613. No gene is listed for this step.
6. LL-2,6-Diaminoheptanedioate <=> meso-2,6-Diaminoheptanedioate (R02735, EC 5.1.1.7). Catalysed by diaminopimelate epimerase: AK972_3305, AK972_3686, AK972_6131.
7. meso-2,6-Diaminoheptanedioate <=> L-Lysine. meso-2,6-Diaminoheptanedioate <=> L-Lysine + CO2 (R00451, EC 4.1.1.20). Catalysed by diaminopimelate decarboxylase: AK972_6132.

[Pyocyanine biosynthesis, chorismate => pyocyanine (module M00835, partly present)]
1. Chorismate <=> 2-Amino-2-deoxyisochorismate. 2-Amino-2-deoxyisochorismate + L-Glutamate <=> Chorismate + L-Glutamine (R08956, EC 2.6.1.86). Catalysed by 2-amino-4-deoxychorismate synthase: AK972_2557.
2. 2-Amino-2-deoxyisochorismate <=> (5S,6S)-6-Amino-5-hydroxycyclohexa-1,3-diene-1-carboxylate. 2-Amino-2-deoxyisochorismate + H2O <=> (5S,6S)-6-Amino-5-hydroxycyclohexa-1,3-diene-1-carboxylate + Pyruvate (R11463, EC 3.3.2.15). Catalysed by trans-2,3-dihydro-3-hydroxyanthranilic acid synthase: AK972_2556.
3. (5S,6S)-6-Amino-5-hydroxycyclohexa-1,3-diene-1-carboxylate <=> (1R,6S)-6-Amino-5-oxocyclohex-2-ene-1-carboxylate (R09707, EC 5.3.3.17). Catalysed by trans-2,3-dihydro-3-hydroxyanthranilate isomerase: AK972_2558.
4. (1R,6S)-6-Amino-5-oxocyclohex-2-ene-1-carboxylate <=> (1R,5aS,6R)-4a-Hydroxy-1,4,4a,5,5a,6,9,10a-octahydrophenazine-1,6-dicarboxylate. 2 (1R,6S)-6-Amino-5-oxocyclohex-2-ene-1-carboxylate <=> (1R,5aS,6R)-4a-Hydroxy-1,4,4a,5,5a,6,9,10a-octahydrophenazine-1,6-dicarboxylate + H2O (R11568). Catalysed by phenazine biosynthesis protein: AK972_2553, AK972_2554.
5. (1R,5aS,6R)-4a-Hydroxy-1,4,4a,5,5a,6,9,10a-octahydrophenazine-1,6-dicarboxylate <=> (1R,6R)-1,4,5,5a,6,9-Hexahydrophenazine-1,6-dicarboxylate. (1R,5aS,6R)-4a-Hydroxy-1,4,4a,5,5a,6,9,10a-octahydrophenazine-1,6-dicarboxylate <=> (1R,6R)-1,4,5,5a,6,9-Hexahydrophenazine-1,6-dicarboxylate + H2O (R11569). Catalysed by phenazine biosynthesis protein: AK972_2553, AK972_2554.
6. (1R,6R)-1,4,5,5a,6,9-Hexahydrophenazine-1,6-dicarboxylate => (1R,10aS)-1,4,10,10a-Tetrahydrophenazine-1-carboxylate. (1R,6R)-1,4,5,5a,6,9-Hexahydrophenazine-1,6-dicarboxylate + Oxygen <=> (1R,10aS)-1,4,10,10a-Tetrahydrophenazine-1-carboxylate + Hydrogen peroxide + CO2 (R11570). Non-enzymatic.
7. (1R,10aS)-1,4,10,10a-Tetrahydrophenazine-1-carboxylate <=> (10aS)-10,10a-Dihydrophenazine-1-carboxylate. (1R,10aS)-1,4,10,10a-Tetrahydrophenazine-1-carboxylate + Oxygen <=> (10aS)-10,10a-Dihydrophenazine-1-carboxylate + Hydrogen peroxide (R11491, EC 1.10.3.16). Catalysed by dihydrophenazinedicarboxylate synthase: AK972_2559.
8. (10aS)-10,10a-Dihydrophenazine-1-carboxylate <=> 5,10-Dihydrophenazine-1-carboxylate (R11576). Non-enzymatic.
9. 5,10-Dihydrophenazine-1-carboxylate => Phenazine-1-carboxylate. 5,10-Dihydrophenazine-1-carboxylate + Oxygen <=> Phenazine-1-carboxylate + Hydrogen peroxide (R11577). Non-enzymatic.
10. Phenazine-1-carboxylate <=> 5-Methylphenazine-1-carboxylate. Reaction R11533. No gene is listed for this step.
